One subsystem of iLJ478_20260310_9764 (ranaabarghout/kinGEMs), a genome-scale metabolic model of Thermotoga maritima MSB8: 13 reactions and 10 genes.
The model file names no subsystems; reactions are grouped by the subsystem or pathway that their identifiers have in BiGG, VMH, KEGG or MetaCyc, so a group may be only a fragment of its pathway.

reaction | equation | compartment | EC | gene rule | PMID
D-alanine-D-alanine ligase (reversible) | 2 D-Alanine + ATP → ADP + D-Alanyl-D-alanine + H+ + Phosphate | cytosol | 6.3.2.4 | TM0259 | -
Glutamate racemase | D-Glutamate → L-Glutamate | cytosol | 5.1.1.3 | - | -
Glucosamine-1-phosphate N-acetyltransferase | Acetyl-CoA + D-Glucosamine 1-phosphate → N-Acetyl-D-glucosamine 1-phosphate + Coenzyme A + H+ | cytosol | 2.3.1.4, 2.3.1.157 | glmU [TM1629] | -
UDP-N-acetylglucosamine diphosphorylase | N-Acetyl-D-glucosamine 1-phosphate + H+ + UTP → Diphosphate + UDP-N-acetyl-D-glucosamine | cytosol | 2.7.7.23 | glmU [TM1629] | -
UDP-N-acetylglucosamine 1-carboxyvinyltransferase | Phosphoenolpyruvate + UDP-N-acetyl-D-glucosamine → Phosphate + UDP-N-acetyl-3-O-(1-carboxyvinyl)-D-glucosamine | cytosol | 2.5.1.7 | TM0108 | -
UDP-N-acetylenolpyruvoylglucosamine reductase | H+ + Nicotinamide adenine dinucleotide phosphate - reduced + UDP-N-acetyl-3-O-(1-carboxyvinyl)-D-glucosamine → Nicotinamide adenine dinucleotide phosphate + UDP-N-acetylmuramate | cytosol | 1.3.1.98 | murB [TM1714] | -
UDP-N-acetylmuramoyl-L-alanine synthetase | L-Alanine + ATP + UDP-N-acetylmuramate → ADP + H+ + Phosphate + UDP-N-acetylmuramoyl-L-alanine | cytosol | 6.3.2.8 | TM0231 | -
UDP-N-acetylmuramoyl-L-alanyl-D-glutamate synthetase | ATP + D-Glutamate + UDP-N-acetylmuramoyl-L-alanine → ADP + H+ + Phosphate + UDP-N-acetylmuramoyl-L-alanyl-D-glutamate | cytosol | 6.3.2.9 | TM0234 | -
UTP-glucose-1-phosphate uridylyltransferase (irreversible) | D-Glucose 1-phosphate + H+ + UTP → Diphosphate + UDPglucose | cytosol | 2.7.7.9, 2.7.7.64 | TM0862 | -
UDPglucose 6-dehydrogenase | H2O + 2 Nicotinamide adenine dinucleotide + UDPglucose → 3 H+ + 2 Nicotinamide adenine dinucleotide - reduced + UDP-D-glucuronate | cytosol | 1.1.1.22 | TM0583 | -
Glutamine-fructose-6-phosphate transaminase | D-Fructose 6-phosphate + L-Glutamine → D-Glucosamine 6-phosphate + L-Glutamate | cytosol | 2.6.1.16 | TM0148 | -
Undecaprenyl-diphosphatase | H2O + Undecaprenyl diphosphate → H+ + Phosphate + Undecaprenyl phosphate | cytosol | - | - | -
Phosphoglucosamine mutase | D-Glucosamine 1-phosphate → D-Glucosamine 6-phosphate | cytosol | 5.4.2.10 | glmM [TM0184] | - Closed in the default model.

Subsystem: Cell Envelope Biosynthesis